Metabolic pathways - Pteropus alecto (black flying fox) (part 14 of 14)
KEGG pathway pale01100
Organism: Pteropus alecto (black flying fox) (Eukaryotes > Animals > Mammals > Chiroptera)
Derived from the reference map by orthology, which does not show that the pathway is active here.

[Other genes on the map]
- PFKFB2 (102885287): 6-phosphofructo-2-kinase/fructose-2, 6-bisphosphatase 2 isoform X1 [K19029; EC 2.7.1.105, 3.1.3.46]
- PFKFB4 (102888568): 6-phosphofructo-2-kinase/fructose-2, 6-bisphosphatase 4 [K19030; EC 2.7.1.105, 3.1.3.46]

[Modules complete in this genome]
- Steroid hormone biosynthesis, cholesterol => pregnenolone => progesterone (M00107)
- C21-Steroid hormone biosynthesis, progesterone => cortisol/cortisone (M00109)
- C19/C18-Steroid hormone biosynthesis, pregnenolone => androstenedione => estrone (M00110)
- Serine biosynthesis, glycerate-3P => serine (M00020)
- GABA (gamma-Aminobutyrate) shunt (M00027)
- Thyroid hormone biosynthesis, tyrosine => triiodothyronine/thyroxine (M00043)
- C10-C20 isoprenoid biosynthesis, non-plant eukaryotes (M00367)
- Urea cycle (M00029)
- Methionine degradation (M00035)
- Ubiquinone biosynthesis, eukaryotes, 4-hydroxybenzoate + polyprenyl-PP => ubiquinone (M00128)
- Ascorbate biosynthesis, animals, glucose-1P => ascorbate (M00129)
- Pyrimidine degradation, uracil => beta-alanine, thymine => 3-aminoisobutanoate (M00046)
- De novo purine biosynthesis, PRPP + glutamine => IMP (M00048)
- Adenine ribonucleotide biosynthesis, IMP => ADP,ATP (M00049)
- Guanine ribonucleotide biosynthesis, IMP => GDP,GTP (M00050)
- Pyrimidine ribonucleotide biosynthesis, UMP => UDP/UTP,CDP/CTP (M00052)
- Inositol phosphate metabolism, PI=> PIP2 => Ins(1,4,5)P3 => Ins(1,3,4,5)P4 (M00130)
- Inositol phosphate metabolism, Ins(1,3,4,5)P4 => Ins(1,3,4)P3 => myo-inositol (M00131)
- Polyamine biosynthesis, arginine => ornithine => putrescine (M00134)
- Lysine degradation, lysine => saccharopine => acetoacetyl-CoA (M00032)
- Deoxyribonucleotide biosynthesis, ADP/GDP/CDP/UDP => dATP/dGTP/dCTP/dUTP (M00053)
- Methionine salvage pathway (M00034)
- Leucine degradation, leucine => acetoacetate + acetyl-CoA (M00036)
- beta-Oxidation, acyl-CoA synthesis (M00086)
- GABA biosynthesis, eukaryotes, putrescine => GABA (M00135)
- GPI-anchor biosynthesis, core oligosaccharide (M00065)
- Lactosylceramide biosynthesis (M00066)
- C1-unit interconversion, eukaryotes (M00141)
- NADH:ubiquinone oxidoreductase, mitochondria (M00142)
- N-glycan precursor biosynthesis (M00055)
- Glycosaminoglycan biosynthesis, linkage tetrasaccharide (M00057)
- Glycosaminoglycan biosynthesis, chondroitin sulfate backbone (M00058)
- Glycosaminoglycan biosynthesis, heparan sulfate backbone (M00059)
- Cysteine biosynthesis, homocysteine + serine => cysteine (M00338)
- Melatonin biosynthesis, animals, tryptophan => serotonin => melatonin (M00037)
- Tryptophan metabolism, tryptophan => kynurenine => 2-aminomuconate (M00038)
- Catecholamine biosynthesis, tyrosine => dopamine => noradrenaline => adrenaline (M00042)
- Tyrosine degradation, tyrosine => homogentisate (M00044)
- Creatine pathway (M00047)
- NADH dehydrogenase (ubiquinone) Fe-S protein/flavoprotein complex, mitochondria (M00143)
- NADH dehydrogenase (ubiquinone) 1 alpha subcomplex (M00146)
- NADH dehydrogenase (ubiquinone) 1 beta subcomplex (M00147)
- Succinate dehydrogenase (ubiquinone) (M00148)
- Citrate cycle, first carbon oxidation, oxaloacetate => 2-oxoglutarate (M00010)
- Citrate cycle, second carbon oxidation, 2-oxoglutarate => oxaloacetate (M00011)
- Glycolysis, core module involving three-carbon compounds (M00002)
- Gluconeogenesis, oxaloacetate => fructose-6P (M00003)
- Pentose phosphate pathway (Pentose phosphate cycle) (M00004)
- PRPP biosynthesis, ribose-5P => PRPP (M00005)
- Pentose phosphate pathway, oxidative phase, glucose-6P => ribulose-5P (M00006)
- Glycolysis (Embden-Meyerhof pathway), glucose => pyruvate (M00001)
- Glutathione biosynthesis, glutamate => glutathione (M00118)
- Fatty acid elongation in endoplasmic reticulum (M00415)
- Pentose phosphate pathway, non-oxidative phase, fructose-6P => ribose-5P (M00007)
- Citrate cycle (TCA cycle, Krebs cycle) (M00009)
- Cholecalciferol biosynthesis (M00103)
- Conjugated bile acid biosynthesis, cholate => taurocholate/glycocholate (M00106)
- Glucuronate pathway (uronate pathway) (M00014)
- Proline biosynthesis, glutamate => proline (M00015)
- Coenzyme A biosynthesis, pantothenate => CoA (M00120)
- C5 isoprenoid biosynthesis, mevalonate pathway (M00095)
- Acylglycerol degradation (M00098)
- Sphingosine biosynthesis (M00099)
- Sphingosine degradation (M00100)
- Cholesterol biosynthesis, FPP => cholesterol (M00101)
- Propanoyl-CoA metabolism, propanoyl-CoA => succinyl-CoA (M00741)
- Cytochrome bc1 complex respiratory unit (M00151)
- Cytochrome bc1 complex (M00152)
- Cytochrome c oxidase (M00154)
- UDP-Glc biosynthesis, Glc => UDP-Glc (M00549)
- Betaine biosynthesis, choline => betaine (M00555)
- Glycine cleavage system (M00621)
- Galactose degradation, Leloir pathway, galactose => alpha-D-glucose-1P (M00632)
- UDP-Gal biosynthesis, Gal => UDP-Gal (M00554)
- Sulfoglycolipids biosynthesis, ceramide/1-alkyl-2-acylglycerol => sulfatide/seminolipid (M00067)
- Glycosphingolipid biosynthesis, globo-series, LacCer => Gb4Cer (M00068)
- Glycosphingolipid biosynthesis, ganglio series, LacCer => GT3 (M00069)
- Glycosphingolipid biosynthesis, lacto-series, LacCer => Lc4Cer (M00070)
- Glycosphingolipid biosynthesis, neolacto-series, LacCer => nLc4Cer (M00071)
- N-glycosylation by oligosaccharyltransferase (M00072)
- N-glycan precursor trimming (M00073)
- N-glycan biosynthesis, complex type (M00075)
- Dermatan sulfate degradation (M00076)
- Chondroitin sulfate degradation (M00077)
- F-type ATPase, eukaryotes (M00158)
- V-type ATPase, eukaryotes (M00160)
- Heparan sulfate degradation (M00078)
- Keratan sulfate degradation (M00079)
- Fatty acid biosynthesis, initiation (M00082)
- Fatty acid biosynthesis, elongation (M00083)
- Pyruvate oxidation, pyruvate => acetyl-CoA (M00307)
- Fatty acid elongation in mitochondria (M00085)
- beta-Oxidation (M00087)
- Triacylglycerol biosynthesis (M00089)
- Phosphatidylcholine (PC) biosynthesis, choline => PC (M00090)
- Phosphatidylcholine (PC) biosynthesis, PE => PC (M00091)
- Phosphatidylethanolamine (PE) biosynthesis, ethanolamine => PE (M00092)
- Ceramide biosynthesis (M00094)
- beta-Oxidation, peroxisome, VLCFA (M00861)
- Fatty acid biosynthesis in mitochondria, animals (M00873)
- Heme biosynthesis, animals and fungi, glycine => heme (M00868)
- Tetrahydrobiopterin biosynthesis, GTP => BH4 (M00842)
- Arginine biosynthesis, ornithine => arginine (M00844)
- Glycogen degradation, glycogen => glucose-6P (M00855)
- Glycogen biosynthesis, glucose-1P => glycogen/starch (M00854)
- Lipoic acid biosynthesis, eukaryotes, octanoyl-ACP => dihydrolipoyl-H (M00882)
- Lipoic acid biosynthesis, animals and bacteria, octanoyl-ACP => dihydrolipoyl-H => dihydrolipoyl-E2 (M00883)
- Molybdenum cofactor biosynthesis, GTP => molybdenum cofactor (M00880)
- UDP-GlcNAc biosynthesis, eukaryotes, Fru-6P => UDP-GlcNAc (M00892)
- O-glycan biosynthesis, mannose type (core M3) (M00872)
- beta-Oxidation, peroxisome, tri/dihydroxycholestanoyl-CoA => choloyl/chenodeoxycholoyl-CoA (M00862)
- Pyrimidine deoxyribonucleotide biosynthesis, UDP => dTTP (M00938)
- Proline degradation, proline => glutamate (M00970)
- Proline metabolism (M00972)
- Guanine ribonucleotide degradation, GMP => Urate (M00959)
- CMP-Neu5Ac/Neu5Gc biosynthesis, animals, UDP-GlcNAc => CMP-Neu5Ac => CMP-Neu5Gc (M00955)
- Betaine metabolism, animals, betaine => glycine (M00974)
- Adenine ribonucleotide degradation, AMP => Urate (M00958)
- NAD biosynthesis, tryptophan => quinolinate => NAD (M00912)
- GDP-L-Fuc biosynthesis, GDP-Man => GDP-L-Fuc (M01016)
- C19-Steroid hormone biosynthesis (androgen backdoor pathway), pregnenolone => androsterone => dihydrotestosterone (M00977)
- GPI-anchor remodeling (M00983)
- UDP-GlcNAc biosynthesis, GlcNAc => UDP-GlcNAc (M01003)
- GDP-Man biosynthesis, Man => GDP-Man (M01015)
- GDP-L-Fuc biosynthesis, L-Fuc => GDP-L-Fuc (M01001)
- GDP-Man biosynthesis, Fru-6P => GDP-Man (M01000)
- C19-Steroid hormone biosynthesis, pregnenolone => testosterone => dihydrotestosterone (M00976)
